Reactions with no subsystem in an organism or community that the file does not name (part 6 of 7)
Subsystem of Suppl1_candida_albicans_GSMM (mohammadmirhakkak/Calbicans_LRhamnosus_EpithelialCells_Interaction), a genome-scale metabolic model of an organism or community that the file does not name. It holds 1916 reactions.

1369. r894ANIDULANS
   H2O + 2 NADPH + 6 Acyl-[acp] + 2 Malonyl-[acyl-carrier protein] → 6 B00002 + 2 NADP(+) + 6 CO2 + 7 Acyl-carrier protein + Octadecanoyl-[acyl-carrier protein]  (cytosol)

1370. r1275AORYZAER08163
   H2O + Octadecanoyl-[acyl-carrier protein] → Acyl-carrier protein + stearate  (cytosol)

1371. ry60YCM606
   ATP + CoA + stearate ⇌ diphosphate + AMP + stearoyl-CoA  (cytosol)

1372. r0849YCM606R08174
   H2O + stearoyl-CoA → CoA + stearate  (cytosol)

1373. Stearoyl-CoA:malonyl-CoA C-acyltransferase (decarboxylating, oxoacyl- and enoyl-reducing) (R02223KEGGR02223)
   2 NADH + malonyl-CoA + stearoyl-CoA → H2O + 2 NAD(+) + CoA + CO2 + Eicosanoyl-CoA  (cytosol)

1374. ry19YCM606
   malonyl-CoA + stearoyl-CoA → CoA + CO2 + 3-oxoicosanoyl-CoA  (cytosol)

1375. ry26YCM606
   NADPH + 3-oxoicosanoyl-CoA → NADP(+) + (r)-3-hydroxyicosanoyl-coa  (cytosol)

1376. r1244AORYZAE
   NADH + oxygen + Octadecanoyl-[acyl-carrier protein] → 2 H2O + NAD(+) + Octadecenoyl-[acp]  (cytosol)

1377. r1277AORYZAER02814
   H2O + Octadecenoyl-[acp] → Acyl-carrier protein + (9Z)-Octadecenoic acid  (cytosol)

1378. r892ANIDULANS
   3 NADPH + 5 Acyl-[acp] + 2 Malonyl-[acyl-carrier protein] → 5 B00002 + 3 NADP(+) + 5 CO2 + 6 Acyl-carrier protein + Hexadecanoyl-[acp]  (cytosol)

1379. r1243AORYZAE
   2 NADPH + Malonyl-[acyl-carrier protein] + Hexadecanoyl-[acp] → H2O + 2 NADP(+) + CO2 + Acyl-carrier protein + Octadecanoyl-[acyl-carrier protein]  (cytosol)

1380. R695ANIGER
   NADH + oxygen + Hexadecanoyl-[acp] → 2 H2O + NAD(+) + Hexadecenoyl-[acp]  (cytosol)

1381. r689iLC915R08162
   H2O + Hexadecenoyl-[acp] → Acyl-carrier protein + palmitoleate  (cytosol)

1382. R638ANIGERR07762
   Malonyl-[acyl-carrier protein] + Hexadecanoyl-[acp] → CO2 + Acyl-carrier protein + 3-Oxostearoyl-[acp]  (cytosol)

1383. R706ANIGERR01706
   H2O + Hexadecanoyl-[acp] → Acyl-carrier protein + palmitate  (cytosol)

1384. r895ANIDULANS
   H2O + NADPH + 6 Acyl-[acp] + 2 Malonyl-[acyl-carrier protein] → 6 B00002 + NADP(+) + 6 CO2 + 7 Acyl-carrier protein + Octadecenoyl-[acp]  (cytosol)

1385. r889ANIDULANS
   2 NADPH + 4 Acyl-[acp] + Malonyl-[acyl-carrier protein] → 4 B00002 + 2 NADP(+) + 3 CO2 + 4 Acyl-carrier protein + Dodecanoyl-[acyl-carrier protein]  (cytosol)

1386. R628ANIGERR04726
   Malonyl-[acyl-carrier protein] + Dodecanoyl-[acyl-carrier protein] → CO2 + Acyl-carrier protein + 3-Oxotetradecanoyl-[acp]  (cytosol)

1387. R702ANIGERR04014
   H2O + Dodecanoyl-[acyl-carrier protein] → Acyl-carrier protein + laurate  (cytosol)

1388. R632ANIGER
   2 NADPH + Malonyl-[acyl-carrier protein] + Dodecanoyl-[acyl-carrier protein] → H2O + 2 NADP(+) + CO2 + Acyl-carrier protein + Tetradecanoyl-[acp]  (cytosol)

1389. R703ANIGERR08159
   H2O + Tetradecanoyl-[acp] → Acyl-carrier protein + myristate  (cytosol)

1390. R633ANIGERR04968
   Malonyl-[acyl-carrier protein] + Tetradecanoyl-[acp] → CO2 + Acyl-carrier protein + 3-Oxohexadecanoyl-[acp]  (cytosol)

1391. R637ANIGER
   2 NADPH + Malonyl-[acyl-carrier protein] + Tetradecanoyl-[acp] → H2O + 2 NADP(+) + CO2 + Acyl-carrier protein + Hexadecanoyl-[acp]  (cytosol)

1392. r888ANIDULANS
   3 NADPH + 3 Acyl-[acp] + Malonyl-[acyl-carrier protein] → 3 B00002 + H2O + 3 NADP(+) + 2 CO2 + 3 Acyl-carrier protein + Decanoyl-[acp]  (cytosol)

1393. R623ANIGERR04963
   Malonyl-[acyl-carrier protein] + Decanoyl-[acp] → CO2 + Acyl-carrier protein + 3-Oxododecanoyl-[acp]  (cytosol)

1394. R627ANIGER
   2 NADPH + Malonyl-[acyl-carrier protein] + Decanoyl-[acp] → H2O + 2 NADP(+) + CO2 + Acyl-carrier protein + Dodecanoyl-[acyl-carrier protein]  (cytosol)

1395. R701ANIGERR08158
   H2O + Decanoyl-[acp] → Acyl-carrier protein + decanoate  (cytosol)

1396. r896ANIDULANS
   3 NADPH + 6 Acyl-[acp] + Malonyl-[acyl-carrier protein] → 6 B00002 + 2 H2O + 3 NADP(+) + 3 CO2 + 6 Acyl-carrier protein + Linolenoyl-[acp]  (cytosol)

1397. r1279AORYZAE
   H2O + Linolenoyl-[acp] → Acyl-carrier protein + linoleate  (cytosol)

1398. r890ANIDULANS
   H2O + NADPH + 5 Acyl-[acp] + Malonyl-[acyl-carrier protein] → 5 B00002 + NADP(+) + 4 CO2 + 5 Acyl-carrier protein + Tetradecanoyl-[acp]  (cytosol)

1399. r1257AORYZAE
   H2O + Butyryl-[acp] → Acyl-carrier protein + butyrate  (cytosol)

1400. RXN12086MetaCyc
   H2O + tributyrin ⇌ butyrate + 1,2-dibutyrin  (cytosol)

1401. r1201AORYZAE
   2 NADPH + Malonyl-[acyl-carrier protein] + Butyryl-[acp] → H2O + 2 NADP(+) + CO2 + Acyl-carrier protein + Hexanoyl-[acp]  (cytosol)

1402. R617ANIGER
   2 NADPH + Malonyl-[acyl-carrier protein] + Hexanoyl-[acp] → H2O + 2 NADP(+) + CO2 + Acyl-carrier protein + Octanoyl-[acp]  (cytosol)

1403. R700ANIGERR08157
   H2O + Octanoyl-[acp] → Acyl-carrier protein + octanoate  (cytosol)

1404. R618ANIGERR04960
   Malonyl-[acyl-carrier protein] + Octanoyl-[acp] → CO2 + Acyl-carrier protein + 3-oxodecanoyl-[acp]  (cytosol)

1405. R622ANIGER
   2 NADPH + Malonyl-[acyl-carrier protein] + Octanoyl-[acp] → H2O + 2 NADP(+) + CO2 + Acyl-carrier protein + Decanoyl-[acp]  (cytosol)

1406. ry6YCM606
   Malonyl-[acyl-carrier protein] + Hexanoyl-[acp] → CO2 + Acyl-carrier protein + 3-oxooctanoyl-[acp]  (cytosol)

1407. ry9YCM606
   NADPH + 3-oxooctanoyl-[acp] → NADP(+) + (3R)-3-Hydroxyoctanoyl-[acyl-carrier protein]  (cytosol)

1408. ry12YCM606
   (3R)-3-Hydroxyoctanoyl-[acyl-carrier protein] ⇌ H2O + trans-Oct-2-enoyl-[acp]  (cytosol)

1409. ry15YCM606
   NADPH + trans-Oct-2-enoyl-[acp] → NADP(+) + Octanoyl-[acp]  (cytosol)

1410. R699ANIGER
   H2O + Hexanoyl-[acp] → Acyl-carrier protein + hexanoate  (cytosol)

1411. ry98YCM606
   oxygen + butyryl-CoA → H2O2 + Crotonoyl-CoA  (cytosol)

1412. r0029YCM606R01652
   (2S)-2-isopropyl-3-oxosuccinate → CO2 + 4-methyl-2-oxopentanoate  (cytosol)

1413. r443AORYZAER08715
   2 H2O + chitosan → 3 D-glucosamine  (cytosol)

1414. D-glucosamine:oxygen 1-oxidoreductase (R01962KEGGR01962)
   H2O + oxygen + D-glucosamine → H2O2 + glucosaminate  (cytosol)

1415. R300ANIGERR01961
   ATP + D-glucosamine → ADP + D-glucosamine 6-phosphate  (cytosol)

1416. r395AORYZAE
   2 chitin → H2O + chitobiose  (cytosol)

1417. beta-N-acetylglucosaminidase (RXN12626MetaCyc)
   H2O + chitotriose ⇌ 2-Acetamido-2-deoxy-D-glucose + chitobiose  (cytosol)

1418. R381RXNMetaCyc
   2-Acetamido-2-deoxy-D-mannose ⇌ 2-Acetamido-2-deoxy-D-glucose  (cytosol)

1419. 1-beta-Aspartyl-N-acetyl-D-glucosaminylamine L-asparaginohydrolase (R01266KEGGR01266)
   H2O + N4-(beta-N-acetyl-D-glucosaminyl)-L-asparagine ⇌ 2-Acetamido-2-deoxy-D-glucose + L-asparagine  (cytosol)

1420. glcNAc-1,6-anhMurNAcaminidase (RXN05226MetaCyc)
   H2O + N-acetyl-beta-D-glucosamine(anhydrous)-N-acetylmuramate ⇌ 2-Acetamido-2-deoxy-D-glucose + 1,6-anhydro-N-acetyl-beta-muramate  (cytosol)

1421. RXN04621MetaCyc
   H2O + ATP + 1,6-anhydro-N-acetyl-beta-muramate ⇌ ADP + N-acetyl-beta-muramate 6-phosphate  (cytosol)

1422. RXN11346MetaCyc
   UDP-N-acetyl-D-glucosamine + N-acetylmuramoyl-L-alanyl-gamma-D-glutamyl-L-lysyl- D-alanyl-diphosphoundecaprenol ⇌ UDP + N-acetylmuramoyl-L-alanyl-D-glutamyl-L-lysyl-D-alanine-diphosphoundecaprenyl-N-acetylglucosamine  (cytosol)

1423. UDP-N-acetyl-D-glucosamine:N-acetyl-D-glucosaminyl diphosphodolichol N-acetyl-D-glucosaminyltransferase (R04494KEGGR04494)
   UDP-N-acetyl-D-glucosamine + N-Acetyl-D-glucosaminyldiphosphodolichol ⇌ UDP + N,N'-diacetylchitobiosyldiphosphodolichol  (cytosol)

1424. r0228YCM606R04502
   GDP-mannose + N,N'-diacetylchitobiosyldiphosphodolichol → GDP + beta-D-mannosyldiacetylchitobiosyldiphosphodolichol  (cytosol)

1425. r0192YCM606R05002
   GDP-mannose + beta-D-mannosyldiacetylchitobiosyldiphosphodolichol → GDP + alpha-D-mannosyl-beta-D-mannosyldiacetylchitobiosyldiphosphodolichol  (cytosol)

1426. UDP-N-acetyl-D-glucosamine:1D-myo-inositol 3-phosphate alpha-D-glycosyltransferase (R09634KEGGR09634)
   UDP-N-acetyl-D-glucosamine + 1D-myo-inositol 3-phosphate ⇌ UDP + 1-O-(2-Acetamido-2-deoxy-alpha-D-glucopyranosyl)-1D-myo-inositol 3-phosphate  (cytosol)

1427. RXN8976MetaCyc
   UDP-N-acetyl-D-glucosamine + N-acetylmuramoyl-L-alanyl-gamma-D-glutamyl-L-lysyl- D-alanyl-D-alanine-diphosphoundecaprenol ⇌ UDP + N-acetylmuramoyl-L-alanyl-D-glutamyl-L-lysyl-D-alanyl-D-alanine-diphosphoundecaprenyl-N-acetylglucosamine  (cytosol)

1428. R302ANIGERR00418
   UDP-N-acetyl-D-glucosamine ⇌ UDP-N-acetyl-D-galactosamine  (cytosol)

1429. D-inositol-3-phosphate glycosyltransferase (RXN6501MetaCyc)
   UDP-N-acetyl-D-glucosamine + 1D-myo-inositol 3-phosphate ⇌ UDP + 1-O-(2-acetamido-2-deoxy-alpha-D-glucopyranosyl)-D-myo-inositol-3-phosphate  (cytosol)

1430. RXN11015MetaCyc
   H2O + 1-O-(2-acetamido-2-deoxy-alpha-D-glucopyranosyl)-D-myo-inositol-3-phosphate ⇌ phosphate + 1-(2-acetamido-2-deoxy-alpha-D-glucopyranosyl)-1D-myo-inositol  (cytosol)

1431. r0537YCM606R03013
   H2O + L-histidinol phosphate → phosphate + L-histidinol  (cytosol)

1432. r0855YCM606R04208
   ATP + 2-(Formamido)-N1-(5'-phosphoribosyl)acetamidine → ADP + phosphate + 5-amino-1-(5-phospho-D-ribosyl)imidazole  (cytosol)

1433. r0911YCM606R04209
   H2O + ATP + CO2 + 5-amino-1-(5-phospho-D-ribosyl)imidazole → ADP + phosphate + 1-(5-Phospho-D-ribosyl)-5-amino-4-imidazolecarboxylate  (cytosol)

1434. R468ANIGERR04209
   CO2 + 5-amino-1-(5-phospho-D-ribosyl)imidazole ⇌ 1-(5-Phospho-D-ribosyl)-5-amino-4-imidazolecarboxylate  (cytosol)

1435. r0908YCM606R04591
   ATP + L-aspartate + 1-(5-Phospho-D-ribosyl)-5-amino-4-imidazolecarboxylate → ADP + phosphate + 1-(5'-Phosphoribosyl)-5-amino-4-(N-succinocarboxamide)-imidazole  (cytosol)

1436. r0151YCM606R04559
   1-(5'-Phosphoribosyl)-5-amino-4-(N-succinocarboxamide)-imidazole → fumarate + 5-amino-1-(5-phospho-D-ribosyl)imidazole-4-carboxamide  (cytosol)

1437. r0453YCM606R01867
   fumarate + (S)-dihydroorotate → succinate + orotate  (cytosol)

1438. r1603YCM606
   5-amino-1-(5-phospho-D-ribosyl)imidazole → phosphate + glycolaldehyde + 4-amino-5-hydroxymethyl-2-methylpyrimidine  (cytosol)

1439. r1008YCM606R02244
   cis-aconitate ⇌ trans-aconitate  (cytosol)

1440. RXN14047MetaCyc
   citrate ⇌ D-threo-isocitrate  (cytosol)

1441. R582ANIGERR00481
   oxygen + L-aspartate → H2O2 + Iminoaspartate  (cytosol)

1442. R456ANIGERR00489
   L-aspartate → CO2 + beta-alanine  (cytosol)

1443. RXN10MetaCyc
   ATP + L-aspartate + O-ureidohomoserine ⇌ diphosphate + AMP + canavaninosuccinate  (cytosol)

1444. R335ANIGERR00357
   H2O + oxygen + L-aspartate → H2O2 + oxaloacetate + NH3  (cytosol)

1445. r0215YCM606R00480
   ATP + L-aspartate → ADP + 4-phospho-L-aspartate  (cytosol)

1446. R374ANIGER
   NADPH + 4-phospho-L-aspartate → NADP(+) + phosphate + L-Aspartate 4-semialdehyde  (cytosol)

1447. r570ANIDULANS
   NADPH + L-Aspartate 4-semialdehyde → NADP(+) + L-homoserine  (cytosol)

1448. r0548YCM606R01771
   ATP + L-homoserine → ADP + O-phospho-L-homoserine  (cytosol)

1449. r1041YCM606R01466
   H2O + O-phospho-L-homoserine → phosphate + L-threonine  (cytosol)

1450. R375ANIGER
   NADH + L-Aspartate 4-semialdehyde → NAD(+) + L-homoserine  (cytosol)

1451. r0219YCM606R02291
   NADPH + 4-phospho-L-aspartate → NADP(+) + phosphate + L-aspartate-semialdehyde  (cytosol)

1452. r0547YCM606R01775
   NADPH + L-aspartate-semialdehyde → NADP(+) + L-homoserine  (cytosol)

1453. ry186YCM606
   NADPH + Acylglycerone phosphate → NADP(+) + 1-acyl-sn-glycerol 3-phosphate  (cytosol)

1454. ry7YCM606
   NADPH + Acetoacetyl-[acp] → NADP(+) + (3R)-3-Hydroxybutanoyl-[acyl-carrier protein]  (cytosol)

1455. ry10YCM606
   (3R)-3-Hydroxybutanoyl-[acyl-carrier protein] ⇌ H2O + But-2-enoyl-[acyl-carrier protein]  (cytosol)

1456. ry13YCM606
   NADPH + But-2-enoyl-[acyl-carrier protein] → NADP(+) + Butyryl-[acp]  (cytosol)

1457. RXN661MetaCyc
   H2O2 + ethanol → 2 H2O + acetaldehyde  (cytosol)

1458. 1D-myo-Inositol-1,2-cyclic-phosphate 2-inositolphosphohydrolase (R03333KEGGR03333)
   H2O + 1D-myo-inositol 1,2-cyclic phosphate ⇌ 1D-myo-inositol 1-phosphate  (cytosol)

1459. RXN7645MetaCyc
   3 malonyl-CoA + (E)-cinnamoyl-CoA ⇌ 4 CoA + 3 CO2 + pinocembrin chalcone  (cytosol)

1460. r1867AORYZAER01613
   3 malonyl-CoA + 4-coumaroyl-CoA → 4 CoA + 3 CO2 + 2',4,4',6'-tetrahydroxychalcone  (cytosol)

1461. r1869AORYZAER02446
   2',4,4',6'-tetrahydroxychalcone → naringenin  (cytosol)

1462. flavanone,NADPH:oxygen oxidoreductase (R02443KEGGR02443)
   2 NADPH + 2 oxygen + naringenin → 2 H2O + 2 NADP(+) + (2S)-dihydrotricetin  (cytosol)

1463. r1870AORYZAER02442
   NADPH + oxygen + naringenin → H2O + NADP(+) + eriodictyol  (cytosol)

1464. Delta9 elongase (RXN12793MetaCyc)
   H2O + 3 malonyl-CoA + 2 (9Z,12Z,15Z)-Octadecatrienoic acid ⇌ 3 CoA + 5 CO2 + 2 eicosatrienoate  (cytosol)

1465. R114ANIGER
   4 NADPH + 3 malonyl-CoA → 2 H2O + 4 NADP(+) + 2 CoA + 2 CO2 + pimeloyl-CoA  (cytosol)

1466. p-coumaroyltriacetic acid synthase (RXN7577MetaCyc)
   H2O + 3 malonyl-CoA + 4-coumaroyl-CoA ⇌ 4 CoA + 3 CO2 + p-coumaroyltriacetate  (cytosol)

1467. r0080YCM606R01224
   NADPH + 5,10-methylenetetrahydrofolate → NADP(+) + 5-Methyltetrahydrofolate  (cytosol)

1468. r814AORYZAER02047
   NADH + 2-methyl-3-oxopropanoic acid → NAD(+) + 3-hydroxy-2-methylpropanoate  (cytosol)

1469. alpha-tubulin:L-tyrosine ligase (ADP-forming) (R04730KEGGR04730)
   ATP + L-tyrosine + detyrosinated alpha-tubulin ⇌ ADP + phosphate + alpha-tubulin  (cytosol)

1470. N6,N6,O-tridemethylpuromycin synthetase (RXN9448MetaCyc)
   L-tyrosine + 3'-amino-3'-deoxyadenosine ⇌ H2O + N6,N6,O-tridemethylpuromycin  (cytosol)

1471. r0604iAL1006R01288
   H2S + O-succinyl-L-homoserine → succinate + L-homocysteine  (cytosol)

1472. carbonyl sulfide hydrolase (RXN1901MetaCyc)
   H2O + carbonyl sulfide ⇌ CO2 + H2S  (cytosol)

1473. r0353YCM606R05070
   (2R,3R)-2,3-dihydroxy-3-methylpentanoate → H2O + (S)-3-methyl-2-oxopentanoate  (cytosol)

1474. r1709AORYZAER02134
   ATP + thiamin → ADP + TMP  (cytosol)

1475. r0483YCM606R00274
   H2O2 + 2 glutathione → 2 H2O + glutathione disulfide  (cytosol)

1476. glutathione:NAD+ oxidoreductase (R00094KEGGR00094)
   NADH + glutathione disulfide → NAD(+) + 2 glutathione  (cytosol)

1477. r1008AORYZAE
   2 glutathione + RX → glutathione disulfide + 2 HX  (cytosol)

1478. r0481YCM606R00115
   NADPH + glutathione disulfide → NADP(+) + 2 glutathione  (cytosol)

1479. R461ANIGERR00120
   3 H2O2 + 2 glutathione → 4 H2O + oxygen + glutathione disulfide  (cytosol)

1480. gluthathione:methylarsonate oxidoreductase (R05748KEGGR05748)
   2 glutathione + methylarsonate ⇌ H2O + glutathione disulfide + methylarsonite  (cytosol)

1481. (S)-2-haloacid halidohydrolase (R03830KEGGR03830)
   H2O + (S)-2-Haloacid ⇌ HX + (R)-2-Hydroxyacid  (cytosol)

1482. (S)-2-haloacid dehalogenase (configuration-retaining) (R07309KEGGR07309)
   H2O + (S)-2-Haloacid ⇌ HX + (2S)-2-hydroxycarboxylate  (cytosol)

1483. (S)-2-Hydroxy-acid:oxygen 2-oxidoreductase (R01341KEGGR01341)
   oxygen + (2S)-2-hydroxycarboxylate ⇌ H2O2 + 2-Oxo acid  (cytosol)

1484. r392AORYZAE
   NADPH + L-glyceraldehyde → NADP(+) + glycerol  (cytosol)

1485. 3SULFINYLPYRUVATESPONRXNMetaCyc
   H2O + 3-Sulfinylpyruvate → pyruvate + sulfite  (cytosol)

1486. R547RXNMetaCyc
   [(2R)-3,3,4-trimethyl-6-oxo-3,6-dihydro-1H-pyran-2-yl]acetyl-CoA ⇌ delta2,5-3,4,4-trimethylpimelyl-CoA  (cytosol)

1487. R933ANIGER
   NADPH + oxygen + sphinganine (C18) → H2O + NADP(+) + phytosphingosine  (cytosol)

1488. r1211AORYZAER04535
   (3R)-3-Hydroxydecanoyl-[acyl-carrier protein] ⇌ H2O + trans-Dec-2-enoyl-[acp]  (cytosol)

1489. r1213AORYZAER04962
   NADPH + trans-Dec-2-enoyl-[acp] → NADP(+) + Decanoyl-[acp]  (cytosol)

1490. r0974YCM606R02017
   ADP + Reduced thioredoxin → H2O + dADP + Oxidized thioredoxin  (cytosol)

1491. r0803YCM606R02331
   ATP + dUDP ⇌ ADP + dUTP  (cytosol)

1492. dUTP phosphohydrolase (RXN14199MetaCyc)
   2 H2O + dUTP → 2 phosphate + dUMP  (cytosol)

1493. r1079YCM606R02098
   ATP + dUMP → ADP + dUDP  (cytosol)

1494. r1618YCM606R02102
   H2O + dUMP → phosphate + 2'-deoxyuridine  (cytosol)

1495. r1734YCM606R02099
   ATP + 2'-deoxyuridine → ADP + dUMP  (cytosol)

1496. r0326YCM606R01663
   H2O + dCMP ⇌ dUMP + NH3  (cytosol)

1497. r0333YCM606R02484
   phosphate + 2'-deoxyuridine → uracil + 2-Deoxy-D-ribose 1-phosphate  (cytosol)

1498. DPPENTOMUTRXNMetaCyc
   2-deoxy-D-ribose 5-phosphate ⇌ 2-Deoxy-D-ribose 1-phosphate  (cytosol)

1499. r0364YCM606R02100
   H2O + dUTP → diphosphate + dUMP  (cytosol)

1500. r0797YCM606R02326
   ATP + dCDP → ADP + dCTP  (cytosol)

1501. dCTP phosphohydrolase (RXN14198MetaCyc)
   2 H2O + dCTP → 2 phosphate + dCMP  (cytosol)

1502. r1704YCM606R01665
   ATP + dCMP → ADP + dCDP  (cytosol)

1503. r1615YCM606R01664
   H2O + dCMP → phosphate + deoxycytidine  (cytosol)

1504. r0329YCM606R02485
   H2O + deoxycytidine → 2'-deoxyuridine + NH3  (cytosol)

1505. r0327YCM606R02325
   H2O + dCTP → dUTP + NH3  (cytosol)

1506. r0798YCM606R01857
   ATP + dGDP → ADP + dGTP  (cytosol)

1507. r1065AORYZAER01855
   H2O + dGTP → diphosphate + dGMP  (cytosol)

1508. r0330YCM606R02090
   ATP + dGMP ⇌ ADP + dGDP  (cytosol)

1509. r1616YCM606R01968
   H2O + dGMP → phosphate + 2'-deoxyguanosine  (cytosol)

1510. r1120AORYZAE
   phosphate + 2'-deoxyguanosine ⇌ guanine + 2-deoxyribose 1-phosphate  (cytosol)

1511. tRNA-guanosine34:queuine tRNA-D-ribosyltransferase (R03789KEGGR03789)
   preQ1 + tRNA guanine ⇌ guanine + tRNA queuine  (cytosol)

1512. RXN11410MetaCyc
   dGTP + hydroxyl radical ⇌ 8-oxo-dGTP  (cytosol)

1513. RXN11396MetaCyc
   H2O + 8-oxo-dGTP → diphosphate + 8-oxo-dGMP  (cytosol)

1514. 8-oxo-dGTP phosphohydrolase (RXN14205MetaCyc)
   2 H2O + 8-oxo-dGTP → 2 phosphate + 8-oxo-dGMP  (cytosol)

1515. r870ANIDULANS
   3 H2O + dGTP → 3 phosphate + 2'-deoxyguanosine  (cytosol)

1516. dGTP phosphohydrolase (RXN14208MetaCyc)
   2 H2O + dGTP → 2 phosphate + dGMP  (cytosol)

1517. (5-L-glutamyl)-peptide:Se-Methylselenocysteine 5-glutamyltransferase (R04935KEGGR04935)
   (5-L-Glutamyl)-peptide + selenomethylselenocysteine ⇌ peptide + 5-L-Glutamyl-Se-methylselenocysteine  (cytosol)

1518. r417iLC915R04159
   Amino acid + (5-L-Glutamyl)-peptide ⇌ peptide + 5-L-Glutamyl amino acid  (cytosol)

1519. 4-methyleumbelliferone glucoside glucosidase (RXN10769MetaCyc)
   H2O + 4-methylumbelliferyl glucoside ⇌ beta-D-glucose + 4-methylumbelliferone  (cytosol)

1520. N6PHOSPHOBETAGLUCOSIDASERXNMetaCyc
   H2O + 6-phospho-beta-D-glucosyl-(1,4)-D-glucose ⇌ beta-D-glucose + beta-D-glucose 6-phosphate  (cytosol)

1521. RXN9674MetaCyc
   H2O + lotaustralin ⇌ beta-D-glucose + (2R)-2-hydroxy-2-methylbutanenitrile  (cytosol)

1522. R3ANIGERR01602
   alpha-D-glucose ⇌ beta-D-glucose  (cytosol)

1523. isoprimeverose alpha-xylosidase (RXN12402MetaCyc)
   H2O + isoprimeverose ⇌ beta-D-glucose + alpha-D-xylopyranose  (cytosol)

1524. oligoxyloglucan beta-glycosidase (N346246146120RXNMetaCyc)
   3 H2O + XXXG xyloglucan oligosaccharide ⇌ beta-D-glucose + 3 isoprimeverose  (cytosol)

1525. scopolin beta-glucosidase (RXN14179MetaCyc)
   H2O + scopolin ⇌ beta-D-glucose + scopoletin  (cytosol)

1526. RXN8036MetaCyc
   H2O + cis-coumarinic acid-beta-D-glucoside ⇌ beta-D-glucose + coumarinate  (cytosol)

1527. AMYLOMALTRXNMetaCyc
   beta-maltose + maltotriose ⇌ beta-D-glucose + maltotetraose  (cytosol)

1528. R8ANIGERR01600
   ATP + beta-D-glucose → ADP + beta-D-glucose 6-phosphate  (cytosol)

1529. R11ANIGERR02739
   alpha-D-glucose 6-phosphate ⇌ beta-D-glucose 6-phosphate  (cytosol)

1530. ALDOSE6PHOSPHATEREDUCTASENADPHRXNMetaCyc
   NADPH + beta-D-glucose 6-phosphate → NADP(+) + D-Sorbitol 6-phosphate  (cytosol)

1531. N34624614626RXNMetaCyc
   H2O + sucrose-6-phosphate ⇌ beta-D-glucose 6-phosphate + beta-D-Fructose  (cytosol)

1532. r13ANIDULANS
   H2O + beta-D-glucose 6-phosphate → phosphate + beta-D-glucose  (cytosol)

1533. TREHALARXNMetaCyc
   H2O + alpha,alpha-Trehalose ⇌ beta-D-glucose + alpha-D-glucose  (cytosol)

1534. RXN13600MetaCyc
   H2O + taxiphyllin ⇌ beta-D-glucose + 4-hydroxybenzaldehyde + hydrogen cyanide  (cytosol)

1535. HYDROXYMANDELONITRILELYASERXNMetaCyc
   (S)-4-hydroxymandelonitrile ⇌ 4-hydroxybenzaldehyde + hydrogen cyanide  (cytosol)

1536. ACETONECYANHYDRINLYASERXNMetaCyc
   acetone cyanohydrin ⇌ acetone + hydrogen cyanide  (cytosol)

1537. beta-amylase (RXN2141MetaCyc)
   H2O + alpha-maltose ⇌ 2 alpha-D-glucose  (cytosol)

1538. r462iLC915R05196
   alpha-D-glucose + Amylose → 2 B00001 + maltose  (cytosol)

1539. r387AORYZAE
   maltose + maltotriose → beta-D-glucose + maltotetraose  (cytosol)

1540. r380AORYZAE
   phosphate + maltotetraose → alpha-D-glucose 1-phosphate + maltotriose  (cytosol)

1541. r1084YCM606R00289
   UTP + alpha-D-glucose 1-phosphate ⇌ diphosphate + UDP-glucose  (cytosol)

1542. soladodine glucosyltransferase (RXN12123MetaCyc)
   UDP-glucose + solasodine ⇌ UDP + solasodine 3-O-beta-D-glucopyranoside  (cytosol)

1543. UDP-glucose:delphinidin 3-O-(6''-O-malonyl)-beta-D-glucoside 3',5'-O-glucosyltransferase (R10063KEGGR10063)
   2 UDP-glucose + delphinidin 3-O-(6''-O-malonyl)-beta-glucoside ⇌ 2 UDP + ternatin C5  (cytosol)

1544. brassicasterol glucosyltransferase (RXN12125MetaCyc)
   UDP-glucose + brassicasterol ⇌ UDP + 3-O-beta-D-glucosyl-brassicasterol  (cytosol)

1545. r1070YCM606R00291
   UDP-glucose ⇌ UDP-D-galactose  (cytosol)

1546. lipopolysaccharide 1,6-galactosyltransferase (RXN05124MetaCyc)
   UDP-D-galactose + glucosyl-(heptosyl)3-Kdo2-lipid A-bisphosphate ⇌ UDP + galactosyl-glucosyl-(heptosyl)3-Kdo2-lipid A-bisphosphate  (cytosol)

1547. r1071YCM606R00955
   UDP-glucose + alpha-D-galactose 1-phosphate ⇌ UDP-D-galactose + alpha-D-glucose 1-phosphate  (cytosol)

1548. UDP-alpha-D-galactose:beta-D-galactosyl-(1->4)-D-glucosyl-(1<->1)-ceramide 4II-alpha-D-galactosyltransferase (R03486KEGGR03486)
   UDP-D-galactose + beta-D-Galactosyl-(1->4)-beta-D-glucosyl-(1<->1)-ceramide → UDP + alpha-D-Galactosyl-(1->4)-beta-D-galactosyl-(1->4)-beta-D-glucosyl-(1<->1)-ceramide  (cytosol)

1549. Trihexosylceramide N-acetylhexosaminohydrolase (R04184KEGGR04184)
   N-acetyl-alpha-D-galactosamine + alpha-D-Galactosyl-(1->4)-beta-D-galactosyl-(1->4)-beta-D-glucosyl-(1<->1)-ceramide ⇌ H2O + Globoside  (cytosol)

1550. R183ANIGERR00959
   alpha-D-glucose 6-phosphate ⇌ alpha-D-glucose 1-phosphate  (cytosol)

1551. r0888YCM606R08639
   D-glucose 6-phosphate ⇌ alpha-D-glucose 1-phosphate  (cytosol)

1552. phosphoramidate:hexose 1-phosphotransferase (R08514KEGGR08514)
   D-glucose + phosphoramidate ⇌ alpha-D-glucose 1-phosphate + NH3  (cytosol)

1553. r0195YCM606R00836
   UDP-glucose + D-glucose 6-phosphate → UDP + alpha,alpha-trehalose 6-phosphate  (cytosol)

1554. UDP-D-glucose:cyanidin 5-O-beta-D-glucosyltransferase (RXN8005MetaCyc)
   UDP-glucose + cyanidin ⇌ UDP + cyanidin 5-O-beta-D-glucoside  (cytosol)

1555. UDP-alpha-D-glucose:glycogenin alpha-D-glucosyltransferase (R03681KEGGR03681)
   UDP-glucose + glycogenin ⇌ UDP + alpha-D-Glucosylglycogenin  (cytosol)

1556. r464iLC915R01497
   UDP-glucose + N-Acylsphingosine ⇌ UDP + Glucosylceramide  (cytosol)

1557. RXN9008MetaCyc
   UDP-glucose + oleanolate 3-beta-D-glucuronoside-(3,1)-galactoside ⇌ UDP + oleanolate-3-beta-D-glucuronoside-(3,1)-galactoside-(4,1)-glucoside  (cytosol)

1558. lipopolysaccharide glucosyltransferase (RXN05126MetaCyc)
   UDP-glucose + galactosyl-(glucosyl)2-(heptosyl)3-Kdo2-lipid A-bisphosphate ⇌ UDP + galactosyl-(glucosyl)3-(heptosyl)3-Kdo2-lipid A-bisphosphate  (cytosol)

1559. r0510YCM606
   H2O + 4 UDP-glucose → 4 UDP + glycogen  (cytosol)

1560. R209ANIGERR02737
   UDP-glucose + alpha-D-glucose 6-phosphate → UDP + alpha,alpha-trehalose 6-phosphate  (cytosol)

1561. r0005YCM606R03118
   H2O + 3 UDP-glucose → 3 UDP + 1,3-beta-D-Glucan  (cytosol)

1562. r420ANIDULANSR03115
   2 H2O + 1,3-beta-D-Glucan ⇌ 3 alpha-D-glucose  (cytosol)

1563. RXN05183MetaCyc
   H2O + maltotriose ⇌ alpha-D-glucose + beta-maltose  (cytosol)

1564. N34624614610RXNMetaCyc
   H2O + isomaltose ⇌ D-glucose + alpha-D-glucose  (cytosol)

1565. r0534YCM606R00299
   ATP + D-glucose → ADP + D-glucose 6-phosphate  (cytosol)

1566. r0758YCM606
   D-glucose 6-phosphate → 1D-myo-inositol 1-phosphate  (cytosol)

1567. Cyanoglycoside glucohydrolase (R04949KEGGR04949)
   H2O + Cyanoglucoside ⇌ D-glucose + Cyanohydrin  (cytosol)

1568. R7ANIGERR01786
   ATP + alpha-D-glucose → ADP + alpha-D-glucose 6-phosphate  (cytosol)

1569. R926ANIGER
   alpha-D-glucose 6-phosphate → 1D-myo-inositol 3-phosphate  (cytosol)

1570. R9ANIGERR02740
   alpha-D-glucose 6-phosphate → beta-D-fructofuranose 6-phosphate  (cytosol)

1571. r12ANIDULANSR01788
   H2O + alpha-D-glucose 6-phosphate → phosphate + alpha-D-glucose  (cytosol)

1572. r0370YCM606R00308
   2 H2O + 1,3-beta-D-Glucan → 3 D-glucose  (cytosol)

1573. r836iLC915R00287
   H2O + UDP-glucose → alpha-D-glucose 1-phosphate + UMP  (cytosol)

1574. UDP-glucose:flavanone 7-O-beta-D-glucosyltransferase (R07333KEGGR07333)
   13 UDP-glucose + 6 2,3-Dihydroflavone ⇌ 13 H2O + 13 UDP + 8 Flavanone 7-O-beta-D-glucoside  (cytosol)

1575. UDP-L-rhamnose:flavanone-7-O-glucoside (R07337KEGGR07337)
   UDP-L-rhamnose + Flavanone 7-O-beta-D-glucoside ⇌ UDP + Flavanone 7-O-[alpha-L-rhamnosyl-(1->2)-beta-D-glucoside]  (cytosol)

1576. r458iLC915R02113
   UDP-glucose + Sterol ⇌ UDP + Sterol 3-beta-D-glucoside  (cytosol)

1577. r381AORYZAE
   H2O + maltotriose → maltose + alpha-D-glucose  (cytosol)

1578. R212ANIGERR00028
   H2O + maltose → 2 alpha-D-glucose  (cytosol)

1579. r549iLC915R00867
   ATP + beta-D-Fructose → ADP + beta-D-fructofuranose 6-phosphate  (cytosol)

1580. RXN12350MetaCyc
   6'-hydroxyferuloyl-CoA ⇌ CoA + scopoletin  (cytosol)

1581. RXN12253MetaCyc
   benzyl alcohol + 6-hydroxy-2-cyclohexen-one-carboxylate → H2O + benzyl-6-hydroxy-2-cyclohexene-on-oyl  (cytosol)

1582. RXN12252MetaCyc
   salicyl alcohol + 6-hydroxy-2-cyclohexen-one-carboxylate ⇌ H2O + salicyl-6-hydroxy-2-cyclohexene-on-oyl  (cytosol)

1583. RXN12108MetaCyc
   H2O + L-ascorbate ⇌ 2-keto-L-gulonate  (cytosol)

1584. r2030YCM606R07280
   H2O + 5-amino-6-(5-phospho-D-ribitylamino)uracil → phosphate + 5-amino-6-(D-ribitylamino)uracil  (cytosol)

1585. r0967YCM606R04457
   5-amino-6-(D-ribitylamino)uracil + 2-hydroxy-3-oxobutyl phosphate → 2 H2O + phosphate + 6,7-dimethyl-8-(1-D-ribityl)lumazine  (cytosol)

1586. RXN8959MetaCyc
   methylsuccinyl-CoA ⇌ mesaconyl-C1-CoA  (cytosol)

1587. ry100YCM606
   oxygen + octanoyl-CoA → H2O2 + trans-oct-2-enoyl-CoA  (cytosol)

1588. ry118YCM606
   H2O + trans-oct-2-enoyl-CoA → (r)-3-hydroxyoctanoyl-coa  (cytosol)

1589. r702ANIDULANS
   NADPH + D-alpha-glutamyl phosphate → NADP(+) + phosphate + L-Glutamate 5-semialdehyde  (cytosol)

1590. ribulose 1,5-bisphosphate isomerase (RXN8801MetaCyc)
   alpha-D-ribose 1,5-bisphosphate ⇌ D-ribulose-1,5-bisphosphate  (cytosol)

1591. r2074YCM606R01567
   ATP + thymidine → ADP + dTMP  (cytosol)

1592. dTTP phosphohydrolase (RXN14200MetaCyc)
   2 H2O + dTTP → 2 phosphate + dTMP  (cytosol)

1593. dTTP:alpha-D-galactose-1-phosphate thymidylyltransferase (R02329KEGGR02329)
   alpha-D-galactose 1-phosphate + dTTP ⇌ diphosphate + dTDP-D-galactose  (cytosol)

1594. dTDPglucose 4-epimerase (R02984KEGGR02984)
   dTDP-alpha-D-glucose ⇌ dTDP-D-galactose  (cytosol)

1595. RXN9288MetaCyc
   3-methoxy-4-hydroxy-5-all-trans-heptaprenylbenzoate ⇌ CO2 + 2-methoxy-6-(all-trans-heptaprenyl)phenol  (cytosol)

1596. diphthine:ammonia ligase (AMP-forming) (R03613KEGGR03613)
   ATP + NH3 + Diphthine ⇌ ADP + phosphate + Diphthamide  (cytosol)

1597. RXN9284MetaCyc
   3-methoxy-4-hydroxy-5-all-trans-nonaprenylbenzoate ⇌ CO2 + 2-methoxy-6-(all-trans-nonaprenyl)phenol  (cytosol)

1598. RXN9241MetaCyc
   oxygen + 2 2-methoxy-6-(all-trans-nonaprenyl)phenol ⇌ 2 2-methoxy-6-all trans-nonaprenyl-2-methoxy-1,4-benzoquinol  (cytosol)

1599. RXN9283MetaCyc
   3-methoxy-4-hydroxy-5-all-trans-octaprenylbenzoate ⇌ CO2 + 6-methoxy-2-octaprenylphenol  (cytosol)

1600. RXN9285MetaCyc
   3-methoxy-4-hydroxy-5-all-trans-decaprenylbenzoate ⇌ CO2 + 2-methoxy-6-(all-trans-decaprenyl)phenol  (cytosol)

1601. Se-Adenosylselenohomocysteine hydrolase (R04936KEGGR04936)
   H2O + Se-Adenosyl-L-selenohomocysteine ⇌ adenosine + selenohomocysteine  (cytosol)

1602. r0142YCM606R00185
   ATP + adenosine → ADP + AMP  (cytosol)

1603. r0140YCM606R01560
   H2O + adenosine → inosine + NH3  (cytosol)

1604. 1,2-dehydroreticuline synthase (RXN8142MetaCyc)
   (S)-reticuline ⇌ 1,2-dehydroreticulinium  (cytosol)

1605. ry8YCM606
   NADPH + 3-oxohexanoyl-[acp] → NADP(+) + (R)-3-Hydroxyhexanoyl-[acp]  (cytosol)

1606. ry11YCM606
   (R)-3-Hydroxyhexanoyl-[acp] ⇌ H2O + trans-Hex-2-enoyl-[acp]  (cytosol)

1607. ry14YCM606
   NADPH + trans-Hex-2-enoyl-[acp] → NADP(+) + Hexanoyl-[acp]  (cytosol)

1608. r0091iAL1006R01700
   CO2 + [Dihydrolipoyllysine-residue succinyltransferase] S-succinyldihydrolipoyllysine → 2-oxoglutarate + Enzyme N6-(lipoyl)lysine  (cytosol)

1609. r403iLC915R02570
   CoA + [Dihydrolipoyllysine-residue succinyltransferase] S-succinyldihydrolipoyllysine → succinyl-CoA + Enzyme N6-(dihydrolipoyl)lysine  (cytosol)

1610. R342ANIGERR00551
   H2O + L-arginine → L-ornithine + urea  (cytosol)

1611. ARGININEDEIMINASERXNMetaCyc
   L-arginine + H2O → NH3 + L-citrulline  (cytosol)

1612. r1000AORYZAE
   L-gamma-glutamyl-L-alanine → L-alanine + 5-oxo-L-proline  (cytosol)

1613. r1002AORYZAER00251
   2 H2O + ATP + 5-oxo-L-proline → ADP + phosphate + L-glutamate  (cytosol)

1614. RXN12790MetaCyc
   3-oxo-24-ethyl-cholest-5-ene ⇌ 3-oxo-24-ethyl-cholest-4-ene  (cytosol)

1615. r0770YCM606R02163
   NADH + Ubiquinone → NAD(+) + ubiquinol  (cytosol)

1616. NADH:ferrileghemoglobin oxidoreductase (R00101KEGGR00101)
   NADH + 2 ferrileghemoglobin → NAD(+) + 2 ferroleghemoglobin  (cytosol)

1617. Arachidonate:CoA ligase (AMP-forming) (R01598KEGGR01598)
   ATP + CoA + arachidonate → diphosphate + AMP + arachidonyl-CoA  (cytosol)

1618. r721iLC915R03024
   H2O + 4-nitrophenyl phosphate ⇌ phosphate + 4-nitrophenol  (cytosol)

1619. 10-formyltetrahydropteroyldiglutamate:L-glutamate gamma-ligase (ADP-forming) (R05197KEGGR05197)
   ADP + phosphate + 10-Formyltetrahydrofolylpolyglutamate → ATP + L-glutamate + 10-Formyltetrahydrofolyl L-glutamate  (cytosol)

1620. R09878 (R09878KEGGR09878)
   H2O + 7-Methylguanosine 5'-diphosphate ⇌ phosphate + N7-methylguanosine 5'-phosphate  (cytosol)

1621. m7G5'ppp5'N m7GMP phosphohydrolase (R04368KEGGR04368)
   H2O + 7-Methylguanosine 5'-triphospho-5'-polynucleotide ⇌ N7-methylguanosine 5'-phosphate + Polynucleotide 5'-diphosphate  (cytosol)

1622. XLLG xyloglucan oligosaccharide beta-galactosidase (RXN12400MetaCyc)
   2 H2O + XLLG xyloglucan oligosaccharide ⇌ 2 beta-D-galactose + XXXG xyloglucan oligosaccharide  (cytosol)

1623. XLXG xyloglucan oligosaccharide beta-galactosidase (RXN12399MetaCyc)
   H2O + XLXG xyloglucan oligosaccharide ⇌ beta-D-galactose + XXXG xyloglucan oligosaccharide  (cytosol)

1624. galactose-1-epimerase (ALDOSE1EPIMRXNMetaCyc)
   beta-D-galactose ⇌ alpha-D-galactose  (cytosol)

1625. GALACTOKINRXNMetaCyc
   ATP + alpha-D-galactose → ADP + alpha-D-galactose 1-phosphate  (cytosol)

1626. XXLG xyloglucan oligosaccharide beta-galactosidase (RXN12398MetaCyc)
   H2O + XXLG xyloglucan oligosaccharide ⇌ beta-D-galactose + XXXG xyloglucan oligosaccharide  (cytosol)

1627. R4ANIGER
   D-galactose ⇌ beta-D-galactose  (cytosol)

1628. RXN04342MetaCyc
   ATP + D-glycero-beta-D-manno-heptose 1-phosphate ⇌ diphosphate + ADP-D-glycero-beta-D-manno-heptose  (cytosol)

1629. RXN8252MetaCyc
   3 CO2 + 1-Methyl-delta(1)-pyrrolinium ⇌ 5 H2O + hygrine  (cytosol)

1630. ATP:kanamycin 3'-O-phosphotransferase (R01888KEGGR01888)
   ATP + kanamycin A ⇌ ADP + Kanamycin 3'-phosphate  (cytosol)

1631. r715iSS884R01334
   H2O + 2-phosphoglycolate → phosphate + glycolate  (cytosol)

1632. r879ANIDULANSR00391
   CoA + 3-Oxoacyl-CoA → acetyl-CoA + acyl-CoA  (cytosol)

1633. r0199YCM606R03180
   H2O + 4-guanidinobutanamide → 4-guanidinobutanoate + NH3  (cytosol)

1634. GUANIDINOBUTYRASEMetaCyc
   4-guanidinobutanoate + H2O → urea + gamma-aminobutyrate  (cytosol)

1635. R308ANIGERR09504
   oxygen + 2 ubiquinol → 2 H2O + 2 Ubiquinone  (cytosol)

1636. NADH:oxygen oxidoreductase (R07171KEGGR07171)
   NADH + oxygen → NAD(+) + H2O2  (cytosol)

1637. r0249YCM606R07273
   4-hydroxybenzoate + all-trans-nonaprenyl diphosphate ⇌ diphosphate + nonaprenyl 4-hydroxybenzoate  (cytosol)

1638. RXN12944MetaCyc
   nonaprenyl 4-hydroxybenzoate ⇌ H2O + 2-Methyl-6-nonaprenyl-benzene-1,4-diol  (cytosol)

1639. R503RXNMetaCyc
   H2O + D-2,3-diketo-4-deoxy-epi-inositol ⇌ 5-dehydro-2-deoxy-D-gluconate  (cytosol)

1640. N5DEHYDRO2DEOXYGLUCONOKINASERXNMetaCyc
   ATP + 5-dehydro-2-deoxy-D-gluconate ⇌ ADP + 5-dehydro-2-deoxy-D-gluconate 6-phosphate  (cytosol)

1641. r116iLC915R05724
   NADH + 2 oxygen + 2 nitric oxide → NAD(+) + 2 nitrate  (cytosol)

1642. r527AORYZAER00794
   NADH + nitrate → H2O + NAD(+) + nitrite  (cytosol)

1643. R1011ANIGERR00796
   NADPH + nitrate → H2O + NADP(+) + nitrite  (cytosol)

1644. r1093YCM606R01431
   NADPH + D-xylose → NADP(+) + xylitol  (cytosol)

1645. r0339YCM606
   oxygen + (S)-dihydroorotate → H2O2 + orotate  (cytosol)